# Metabolic pathways - Billgrantia tianxiuensis (part 6 of 8)
KEGG pathway htx01100
Organism: Billgrantia tianxiuensis (Prokaryotes > Bacteria > other Gammaproteobacteria > Billgrantia)
Genes are placed on KEGG's reference pathway by orthology. The organism may not use every step.
Only part of this genome's gene assignments is listed here.

Further reactions
Starch <=> D-Glucose 1-phosphate. Starch + Orthophosphate <=> Amylose + D-Glucose 1-phosphate (R02111, EC 2.4.1.1). Catalysed by 4-alpha-glucanotransferase: malQ (EKK97_17755).
D-Glucose 1-phosphate <=> D-Glucose 6-phosphate (R08639, EC 5.4.2.2). Catalysed by phosphomannomutase / phosphoglucomutase: EKK97_02870.
UDP-N-acetyl-D-mannosamine <=> UDP-N-acetyl-D-mannosaminouronate. UDP-N-acetyl-D-mannosamine + 2 NAD+ + H2O <=> UDP-N-acetyl-D-mannosaminouronate + 2 NADH + 2 H+ (R03317, EC 1.1.1.336). Catalysed by UDP-N-acetyl-D-mannosaminuronic acid dehydrogenase: EKK97_12820.
Hexadecanoic acid <=> Palmitoyl-CoA. ATP + Hexadecanoic acid + CoA <=> AMP + Palmitoyl-CoA + Diphosphate (R01280, EC 6.2.1.3). Catalysed by long-chain-fatty-acid---CoA ligase: EKK97_01945, EKK97_08390.
D-Ribose 5-phosphate <=> 5-Phospho-alpha-D-ribose 1-diphosphate. ATP + D-Ribose 5-phosphate <=> AMP + 5-Phospho-alpha-D-ribose 1-diphosphate (R01049, EC 2.7.6.1). Catalysed by ribose-phosphate pyrophosphokinase: EKK97_15235, prs (EKK97_15810).
Hydrogen sulfide <=> Sulfur. Hydrogen sulfide + 2 Ferricytochrome c <=> Sulfur + 2 Ferrocytochrome c + 2 H+ (R09499, EC 1.8.2.3). Catalysed by sulfide dehydrogenase [flavocytochrome c] flavoprotein chain: EKK97_18190; cytochrome subunit of sulfide dehydrogenase: EKK97_18185.
2-Oxoadipate <=> Glutaryl-CoA. 2-Oxoadipate + CoA + NAD+ <=> Glutaryl-CoA + CO2 + NADH + H+ (R01933, EC 1.2.1.-). Catalysed by dihydrolipoyl dehydrogenase: lpdA.
Malonyl-[acyl-carrier protein] + Hexadecanoyl-[acp] <=> 3-Oxostearoyl-[acp]. Hexadecanoyl-[acp] + Malonyl-[acyl-carrier protein] <=> 3-Oxostearoyl-[acp] + Acyl-carrier protein + CO2 (R07762, EC 2.3.1.179, 2.3.1.41). Catalysed by 3-oxoacyl-[acyl-carrier-protein] synthase I: EKK97_17620, EKK97_20415; 3-oxoacyl-[acyl-carrier-protein] synthase II: fabF, EKK97_17635.
3-Oxostearoyl-[acp] <=> (3R)-3-Hydroxyoctadecanoyl-[acyl-carrier protein]. 3-Oxostearoyl-[acp] + NADPH + H+ <=> (3R)-3-Hydroxyoctadecanoyl-[acyl-carrier protein] + NADP+ (R07763, EC 1.1.1.100). Catalysed by 3-oxoacyl-[acyl-carrier protein] reductase: EKK97_04725, fabG, EKK97_10155, EKK97_12605, EKK97_17170.
(3R)-3-Hydroxyoctadecanoyl-[acyl-carrier protein] <=> (2E)-Octadecenoyl-[acp]. (3R)-3-Hydroxyoctadecanoyl-[acyl-carrier protein] <=> (2E)-Octadecenoyl-[acp] + H2O (R07764, EC 2.3.1.-, 4.2.1.-). Catalysed by 3-hydroxyacyl-[acyl-carrier-protein] dehydratase: fabZ.
Retinol <=> Retinal. Retinol + NAD+ <=> Retinal + NADH + H+ (R02124, EC 1.1.1.1). Catalysed by S-(hydroxymethyl)glutathione dehydrogenase / alcohol dehydrogenase: EKK97_05805, EKK97_20965; alcohol dehydrogenase, propanol-preferring: EKK97_15550, adhP (EKK97_18035).
CoA <=> Acyl-carrier protein. CoA + Apo-[acyl-carrier protein] <=> Adenosine 3',5'-bisphosphate + Acyl-carrier protein (R01625, EC 2.7.8.7). Catalysed by enterobactin synthetase component D / holo-[acyl-carrier protein] synthase: EKK97_16095.
Pantetheine 4'-phosphate <=> Dephospho-CoA. Dephospho-CoA + H2O <=> Pantetheine 4'-phosphate + AMP (R03036, EC 3.6.1.9). Catalysed by nucleoside triphosphate diphosphatase: EKK97_08965.
Butanoyl-CoA <=> Acetoacetyl-CoA. Butanoyl-CoA + Acetoacetate <=> Butanoic acid + Acetoacetyl-CoA (R01365, EC 2.8.3.9). Catalysed by acetate CoA/acetoacetate CoA-transferase alpha subunit: EKK97_08305.
Acetoacetyl-CoA <=> Acetoacetate. Succinyl-CoA + Acetoacetate <=> Succinate + Acetoacetyl-CoA (R00410, EC 2.8.3.5). Catalysed by 3-oxoacid CoA-transferase subunit A: EKK97_12220; 3-oxoacid CoA-transferase subunit B: EKK97_08300.
Acetoacetyl-CoA <=> Acetoacetate. Acetoacetyl-CoA + Acetate <=> Acetoacetate + Acetyl-CoA (R01359, EC 2.8.3.8). Catalysed by acetate CoA/acetoacetate CoA-transferase alpha subunit: EKK97_08305.
Acetoacetyl-CoA <=> (S)-3-Hydroxybutanoyl-CoA. (S)-3-Hydroxybutanoyl-CoA + NADP+ <=> Acetoacetyl-CoA + NADPH + H+ (R01976, EC 1.1.1.157). Catalysed by 3-hydroxybutyryl-CoA dehydrogenase: paaC, EKK97_07200, EKK97_11585.
(S)-3-Hydroxybutanoyl-CoA <=> (R)-3-Hydroxybutanoyl-CoA (R03276, EC 5.1.2.3). Catalysed by 3-hydroxyacyl-CoA dehydrogenase / enoyl-CoA hydratase / 3-hydroxybutyryl-CoA epimerase / enoyl-CoA isomerase: fadB.
(R)-3-Hydroxybutanoyl-CoA <=> Poly-beta-hydroxybutyrate. n (R)-3-Hydroxybutanoyl-CoA <=> Poly-beta-hydroxybutyrate + n CoA (R04254, EC 2.3.1.304). Catalysed by poly[(R)-3-hydroxyalkanoate] polymerase subunit PhaC: EKK97_06450, phaC (EKK97_16230).
Crotonoyl-CoA <=> Butanoyl-CoA. Butanoyl-CoA + NAD+ <=> Crotonoyl-CoA + NADH + H+ (R01171, EC 1.3.1.44). Catalysed by enoyl-[acyl-carrier protein] reductase / trans-2-enoyl-CoA reductase (NAD+): EKK97_19640.
3-Oxopropanoate <=> beta-Alanine. L-Alanine + 3-Oxopropanoate <=> Pyruvate + beta-Alanine (R00907, EC 2.6.1.18). Catalysed by beta-alanine--pyruvate transaminase: EKK97_10660.
3-Oxopropanoate <=> beta-Alanine. beta-Alanine + 2-Oxoglutarate <=> 3-Oxopropanoate + L-Glutamate (R00908, EC 2.6.1.19). Catalysed by 4-aminobutyrate aminotransferase: gabT.
Propanoyl-CoA <=> Propanoyl phosphate. Propanoyl-CoA + Orthophosphate <=> Propanoyl phosphate + CoA (R00921, EC 2.3.1.8). Catalysed by phosphate acetyltransferase: EKK97_09310; phosphate acetyltransferase: EKK97_07095.
Methylmalonate <=> (R)-Methylmalonyl-CoA. Methylmalonate + CoA + ATP <=> (R)-Methylmalonyl-CoA + AMP + Diphosphate (R03383, EC 6.2.1.-). Catalysed by malonyl-CoA/methylmalonyl-CoA synthetase: EKK97_19015.
Propanoyl-CoA <=> 2-Methylacetoacetyl-CoA. Propanoyl-CoA + Acetyl-CoA <=> CoA + 2-Methylacetoacetyl-CoA (R00927, EC 2.3.1.16). Catalysed by acetyl-CoA acyltransferase: EKK97_08290, fadA, EKK97_21270.
Propanoyl-CoA <=> Enzyme N6-(S-propyldihydrolipoyl)lysine. Propanoyl-CoA + Enzyme N6-(dihydrolipoyl)lysine <=> CoA + Enzyme N6-(S-propyldihydrolipoyl)lysine (R10998, EC 2.3.1.168). Catalysed by 2-oxoisovalerate dehydrogenase E2 component (dihydrolipoyl transacylase): EKK97_11495.
2-Chloro-3-oxoadipate <=> 2,5-Dichloro-4-oxohex-2-enedioate. 2,5-Dichloro-4-oxohex-2-enedioate + 2 NADH + 2 H+ <=> 2-Chloro-3-oxoadipate + Hydrochloric acid + 2 NAD+ (R06848, EC 1.3.1.32). Catalysed by maleylacetate reductase: EKK97_21010.
2,5-Dichloro-4-oxohex-2-enedioate <=> 2,5-Dichloro-carboxymethylenebut-2-en-4-olide. 2,5-Dichloro-carboxymethylenebut-2-en-4-olide + H2O <=> 2,5-Dichloro-4-oxohex-2-enedioate (R06835, EC 3.1.1.45). Catalysed by carboxymethylenebutenolidase: EKK97_04450.
L-Glutamate <=> L-Glutamine. L-Glutamine + H2O <=> L-Glutamate + Ammonia (R00256, EC 3.5.1.2, 6.3.5.5). Catalysed by glutaminase: glsA (EKK97_15370), EKK97_22955; carbamoyl-phosphate synthase large subunit: EKK97_22110; carbamoyl-phosphate synthase small subunit: EKK97_22115.
2-Oxoglutaramate <=> 2-Oxoglutarate. 2-Oxoglutaramate + H2O <=> 2-Oxoglutarate + Ammonia (R00269, EC 3.5.1.3). Catalysed by omega-amidase: EKK97_11645.
L-Glutamate <=> D-Glutamate (R00260, EC 5.1.1.3). Catalysed by glutamate racemase: EKK97_07965.
2-Oxoglutarate <=> L-Glutamate. 2 L-Glutamate + NADP+ <=> L-Glutamine + 2-Oxoglutarate + NADPH + H+ (R00114, EC 1.4.1.13). Catalysed by glutamate synthase (NADPH) small chain: EKK97_03265.
L-Glutamate <=> (S)-1-Pyrroline-5-carboxylate. (S)-1-Pyrroline-5-carboxylate + NAD+ + 2 H2O <=> L-Glutamate + NADH + H+ (R00707, EC 1.2.1.88). Catalysed by RHH-type transcriptional regulator, proline utilization regulon repressor / proline dehydrogenase / delta 1-pyrroline-5-carboxylate dehydrogenase: putA.
2-Oxoglutarate <=> L-Glutamate. L-Glutamate + NAD+ + H2O <=> 2-Oxoglutarate + Ammonia + NADH + H+ (R00243, EC 1.4.1.2). Catalysed by glutamate dehydrogenase: EKK97_07975.
Glyoxylate <=> 2-Hydroxy-3-oxopropanoate. 2 Glyoxylate <=> 2-Hydroxy-3-oxopropanoate + CO2 (R00013, EC 4.1.1.47). Catalysed by tartronate-semialdehyde synthase: gcl (EKK97_18295).
Glyoxylate <=> Glycolate. Glycolate + NADP+ <=> Glyoxylate + NADPH + H+ (R00465, EC 1.1.1.79). Catalysed by glyoxylate/hydroxypyruvate reductase: EKK97_16755, EKK97_17880.
(4R)-4-Hydroxy-2-oxoglutarate <=> L-erythro-4-Hydroxyglutamate. L-erythro-4-Hydroxyglutamate + 2-Oxoglutarate <=> (4R)-4-Hydroxy-2-oxoglutarate + L-Glutamate (R05052, EC 2.6.1.1). Catalysed by aspartate aminotransferase: EKK97_14185.
L-erythro-4-Hydroxyglutamate <=> L-1-Pyrroline-3-hydroxy-5-carboxylate. L-1-Pyrroline-3-hydroxy-5-carboxylate + NAD+ + 2 H2O <=> L-erythro-4-Hydroxyglutamate + NADH + H+ (R04444, EC 1.2.1.88). Catalysed by RHH-type transcriptional regulator, proline utilization regulon repressor / proline dehydrogenase / delta 1-pyrroline-5-carboxylate dehydrogenase: putA.
L-erythro-4-Hydroxyglutamate <=> L-1-Pyrroline-3-hydroxy-5-carboxylate. L-1-Pyrroline-3-hydroxy-5-carboxylate + NADP+ + 2 H2O <=> L-erythro-4-Hydroxyglutamate + NADPH + H+ (R04445, EC 1.2.1.88). Catalysed by RHH-type transcriptional regulator, proline utilization regulon repressor / proline dehydrogenase / delta 1-pyrroline-5-carboxylate dehydrogenase: putA.
L-erythro-4-Hydroxyglutamate <=> L-4-Hydroxyglutamate semialdehyde. L-erythro-4-Hydroxyglutamate + NADH + H+ <=> L-4-Hydroxyglutamate semialdehyde + NAD+ + H2O (R05051, EC 1.2.1.88). Catalysed by RHH-type transcriptional regulator, proline utilization regulon repressor / proline dehydrogenase / delta 1-pyrroline-5-carboxylate dehydrogenase: putA.
Glyoxylate <=> Glycolate. Glycolate + Acceptor <=> Glyoxylate + Reduced acceptor (R00476, EC 1.1.99.14). Catalysed by glycolate dehydrogenase FAD-linked subunit: glcD; glycolate dehydrogenase FAD-binding subunit: glcE; glycolate dehydrogenase iron-sulfur subunit: EKK97_18540.
L-Serine + Glyoxylate <=> Glycine + Hydroxypyruvate. L-Serine + Pyruvate <=> Hydroxypyruvate + L-Alanine (R00585, EC 2.6.1.51). Catalysed by alanine-glyoxylate transaminase / serine-glyoxylate transaminase / serine-pyruvate transaminase: EKK97_18435.
Hydroxypyruvate <=> 2-Hydroxy-3-oxopropanoate (R01394, EC 5.3.1.22). Catalysed by hydroxypyruvate isomerase: hyi (EKK97_18290).
Glycine <=> L-2-Amino-3-oxobutanoic acid. Acetyl-CoA + Glycine <=> CoA + L-2-Amino-3-oxobutanoic acid (R00371, EC 2.3.1.29). Catalysed by glycine C-acetyltransferase: kbl (EKK97_19545).
L-Threonine <=> L-2-Amino-3-oxobutanoic acid. L-Threonine + NAD+ <=> L-2-Amino-3-oxobutanoic acid + NADH + H+ (R01465, EC 1.1.1.103). Catalysed by threonine 3-dehydrogenase: EKK97_19540.
Ammonia <=> Hydroxylamine. Ammonia + NAD+ + H2O <=> Hydroxylamine + NADH + H+ (R00143, EC 1.7.99.1). Catalysed by nitrite reductase (NO-forming) / hydroxylamine reductase: EKK97_00825.
Ammonia <=> Carbamoyl phosphate. ATP + Ammonia + HCO3- <=> ADP + Carbamoyl phosphate + H2O (R00150, EC 2.7.2.2). Catalysed by carbamate kinase: arcC (EKK97_07180).
L-Aspartate <=> D-Aspartate (R00491, EC 5.1.1.13). Catalysed by aspartate racemase: EKK97_15145.
Acetate <=> Acetyl-CoA. ATP + Acetate + CoA <=> ADP + Acetyl-CoA + Orthophosphate (R00229, EC 6.2.1.13). Catalysed by acetate---CoA ligase (ADP-forming): EKK97_15335.
Acetate <=> Acetyl adenylate. ATP + Acetate <=> Diphosphate + Acetyl adenylate (R00316, EC 6.2.1.1). Catalysed by acetyl-CoA synthetase: acs.
Acetyl adenylate <=> Acetyl-CoA. Acetyl adenylate + CoA <=> AMP + Acetyl-CoA (R00236, EC 6.2.1.1). Catalysed by acetyl-CoA synthetase: acs.
Acetaldehyde <=> Acetate. Acetaldehyde + NAD+ + H2O <=> Acetate + NADH + H+ (R00710, EC 1.2.1.3). Catalysed by aldehyde dehydrogenase (NAD+): EKK97_16615, EKK97_18660, EKK97_23045.
Acetaldehyde <=> Acetate. Acetaldehyde + NADP+ + H2O <=> Acetate + NADPH + H+ (R00711, EC 1.2.1.-). Catalysed by aldehyde dehydrogenase: EKK97_18040.
Methylphosphonate <=> alpha-D-Ribose 1-methylphosphonate 5-triphosphate. ATP + Methylphosphonate <=> alpha-D-Ribose 1-methylphosphonate 5-triphosphate + Adenine (R10185, EC 2.7.8.37). Catalysed by alpha-D-ribose 1-methylphosphonate 5-triphosphate synthase subunit PhnL: phnL (EKK97_02235); alpha-D-ribose 1-methylphosphonate 5-triphosphate synthase subunit PhnI: EKK97_02220; alpha-D-ribose 1-methylphosphonate 5-triphosphate synthase subunit PhnH: phnH (EKK97_02215); alpha-D-ribose 1-methylphosphonate 5-triphosphate synthase subunit PhnG: phnG (EKK97_02210).
alpha-D-Ribose 1-methylphosphonate 5-triphosphate <=> alpha-D-Ribose 1-methylphosphonate 5-phosphate. alpha-D-Ribose 1-methylphosphonate 5-triphosphate + H2O <=> alpha-D-Ribose 1-methylphosphonate 5-phosphate + Diphosphate (R10186, EC 3.6.1.63). Catalysed by alpha-D-ribose 1-methylphosphonate 5-triphosphate diphosphatase: EKK97_02240.
alpha-D-Ribose 1-methylphosphonate 5-phosphate <=> alpha-D-Ribose 1,2-cyclic phosphate 5-phosphate. alpha-D-Ribose 1-methylphosphonate 5-phosphate + S-Adenosyl-L-methionine + Reduced acceptor <=> alpha-D-Ribose 1,2-cyclic phosphate 5-phosphate + Methane + L-Methionine + 5'-Deoxyadenosine + Acceptor (R10204, EC 4.7.1.1). Catalysed by alpha-D-ribose 1-methylphosphonate 5-phosphate C-P lyase: EKK97_02225.
alpha-D-Ribose 1,2-cyclic phosphate 5-phosphate <=> D-Ribose 1,5-bisphosphate. alpha-D-Ribose 1,2-cyclic phosphate 5-phosphate + H2O <=> D-Ribose 1,5-bisphosphate (R10205, EC 3.1.4.55). Catalysed by phosphoribosyl 1,2-cyclic phosphate phosphodiesterase: phnP (EKK97_02250).
D-Ribose 1,5-bisphosphate <=> 5-Phospho-alpha-D-ribose 1-diphosphate. D-Ribose 1,5-bisphosphate + ATP <=> 5-Phospho-alpha-D-ribose 1-diphosphate + ADP (R06836, EC 2.7.4.23). Catalysed by ribose 1,5-bisphosphokinase: phnN (EKK97_02245).
(S)-Lactate <=> Lactoyl-CoA. Lactoyl-CoA + Propanoate <=> (S)-Lactate + Propanoyl-CoA (R01449, EC 2.8.3.1). Catalysed by propionate CoA-transferase: EKK97_21275.
Acetyl phosphate <=> Acetate. Acetyl phosphate + H2O <=> Acetate + Orthophosphate (R00317, EC 3.6.1.7). Catalysed by acylphosphatase: EKK97_12100.
Pyruvate <=> Acetyl-CoA. Pyruvate + CoA + NAD+ <=> Acetyl-CoA + CO2 + NADH + H+ (R00209, EC 1.2.1.104). Catalysed by pyruvate dehydrogenase E1 component: aceE (EKK97_05205); dihydrolipoyl dehydrogenase: lpdA; pyruvate dehydrogenase E2 component (dihydrolipoyllysine-residue acetyltransferase): EKK97_05210, EKK97_09940.
Pyruvate <=> (R)-Lactate. (R)-Lactate + Acceptor <=> Pyruvate + Reduced acceptor (R00297, EC 1.1.99.6). Catalysed by D-lactate dehydrogenase: EKK97_02505.
L-Cysteate <=> 3-Sulfopyruvate. L-Cysteate + 2-Oxoglutarate <=> 3-Sulfopyruvate + L-Glutamate (R02433, EC 2.6.1.1). Catalysed by aspartate aminotransferase: EKK97_14185.
D-Alanine <=> D-Alanyl-D-alanine. ATP + 2 D-Alanine <=> ADP + Orthophosphate + D-Alanyl-D-alanine (R01150, EC 6.3.2.4). Catalysed by D-alanine-D-alanine ligase: EKK97_14775.
Pyruvate <=> Mercaptopyruvate. Mercaptopyruvate + Thioredoxin <=> Hydrogen sulfide + Pyruvate + Thioredoxin disulfide (R03105, EC 2.8.1.2). Catalysed by thiosulfate/3-mercaptopyruvate sulfurtransferase: EKK97_08730, EKK97_16510, EKK97_17720.
L-Cysteine <=> D-Cysteine (R00903, EC 5.1.1.10). Catalysed by amino-acid racemase: EKK97_04350.
Pyruvate <=> Acetate. Pyruvate + Ubiquinone + H2O <=> Acetate + Ubiquinol + CO2 (R03145, EC 1.2.5.1). Catalysed by pyruvate dehydrogenase (quinone): EKK97_12135.
3-Sulfinylpyruvate <=> 3-Sulfino-L-alanine. 3-Sulfino-L-alanine + 2-Oxoglutarate <=> 3-Sulfinylpyruvate + L-Glutamate (R02619, EC 2.6.1.1). Catalysed by aspartate aminotransferase: EKK97_14185.
L-Cysteine + [Enzyme]-cysteine <=> [Enzyme]-S-sulfanylcysteine. [Enzyme]-cysteine + L-Cysteine <=> [Enzyme]-S-sulfanylcysteine + L-Alanine (R07460, EC 2.8.1.7). Catalysed by cysteine desulfurase: EKK97_19830.
Sulfoacetaldehyde <=> 2-Hydroxyethanesulfonate. Sulfoacetaldehyde + NADPH + H+ <=> 2-Hydroxyethanesulfonate + NADP+ (R02600, EC 1.1.1.313). Catalysed by sulfoacetaldehyde reductase: EKK97_11325.
Mercaptopyruvate <=> L-Cysteine. L-Cysteine + 2-Oxoglutarate <=> Mercaptopyruvate + Glutamate (R00896, EC 2.6.1.1). Catalysed by aspartate aminotransferase: EKK97_14185.
Phosphoenolpyruvate <=> Pyruvate. Nucleoside triphosphate + Pyruvate <=> NDP + Phosphoenolpyruvate (R02320, EC 2.7.1.40). Catalysed by pyruvate kinase: pyk.
Oxaloacetate <=> L-Aspartate. L-Aspartate + H2O + Oxygen <=> Oxaloacetate + Ammonia + Hydrogen peroxide (R00357, EC 1.4.3.16). Catalysed by L-aspartate oxidase: nadB.
Oxaloacetate <=> Pyruvate. Oxaloacetate + 2 Sodium cation <=> Pyruvate + CO2 + 2 Sodium cation (R12212, EC 7.2.4.2). Catalysed by oxaloacetate decarboxylase (Na+ extruding) subunit alpha: oadA (EKK97_03360); oxaloacetate decarboxylase (Na+ extruding) subunit gamma: EKK97_03355; carboxybiotin decarboxylase: EKK97_03365.
2-Oxoglutarate <=> Succinyl-CoA. 2-Oxoglutarate + CoA + NAD+ <=> Succinyl-CoA + CO2 + NADH + H+ (R08549, EC 1.2.1.105). Catalysed by dihydrolipoyl dehydrogenase: lpdA.
D-Glutamate <=> D-Glutamine. D-Glutamine + H2O <=> D-Glutamate + Ammonia (R01579, EC 3.5.1.2). Catalysed by glutaminase: glsA, EKK97_22955.
L-Glutamine <=> D-Glutamine (R00579, EC 5.1.1.10). Catalysed by amino-acid racemase: EKK97_04350.
2-Methylpropanoyl-CoA <=> 2-Methylprop-2-enoyl-CoA. 2-Methylpropanoyl-CoA + Acceptor <=> 2-Methylprop-2-enoyl-CoA + Reduced acceptor (R02661, EC 1.3.8.7). Catalysed by acyl-CoA dehydrogenase: EKK97_17040.
2-Methylprop-2-enoyl-CoA <=> (S)-3-Hydroxyisobutyryl-CoA. 2-Methylprop-2-enoyl-CoA + H2O <=> (S)-3-Hydroxyisobutyryl-CoA (R04224, EC 4.2.1.17). Catalysed by 3-hydroxyacyl-CoA dehydrogenase / enoyl-CoA hydratase / 3-hydroxybutyryl-CoA epimerase / enoyl-CoA isomerase: fadB.
(S)-3-Hydroxyisobutyrate <=> (S)-Methylmalonate semialdehyde. (S)-3-Hydroxyisobutyrate + NAD+ <=> (S)-Methylmalonate semialdehyde + NADH + H+ (R05066, EC 1.1.1.31). Catalysed by 3-hydroxyisobutyrate dehydrogenase: EKK97_18510, EKK97_18655, EKK97_23040.
(S)-Methylmalonate semialdehyde <=> Propanoyl-CoA. (S)-Methylmalonate semialdehyde + CoA + NAD+ <=> Propanoyl-CoA + CO2 + NADH + H+ (R00935, EC 1.2.1.27). Catalysed by malonate-semialdehyde dehydrogenase (acetylating) / methylmalonate-semialdehyde dehydrogenase: EKK97_06285, EKK97_10655, EKK97_18950.
(S)-Methylmalonate semialdehyde <=> Methylmalonate. (S)-Methylmalonate semialdehyde + NAD+ + H2O <=> Methylmalonate + NADH + H+ (R03869, EC 1.2.1.3). Catalysed by aldehyde dehydrogenase (NAD+): EKK97_16615, EKK97_18660, EKK97_23045.
(S)-Methylmalonate semialdehyde <=> L-3-Aminoisobutanoate. L-Alanine + (S)-Methylmalonate semialdehyde <=> Pyruvate + L-3-Aminoisobutanoate (R04187, EC 2.6.1.18). Catalysed by beta-alanine--pyruvate transaminase: EKK97_10660.
2-Methylpropanoyl-CoA <=> [Dihydrolipoyllysine-residue (2-methylpropanoyl)transferase] S-(2-methylpropanoyl)dihydrolipoyllysine. 2-Methylpropanoyl-CoA + Enzyme N6-(dihydrolipoyl)lysine <=> CoA + [Dihydrolipoyllysine-residue (2-methylpropanoyl)transferase] S-(2-methylpropanoyl)dihydrolipoyllysine (R02662, EC 2.3.1.168). Catalysed by 2-oxoisovalerate dehydrogenase E2 component (dihydrolipoyl transacylase): EKK97_11495.
(9Z,12Z,15Z)-Octadecatrienoic acid <=> Phosphatidylcholine. Phosphatidylcholine + H2O <=> 1-Acyl-sn-glycero-3-phosphocholine + (9Z,12Z,15Z)-Octadecatrienoic acid (R07859, EC 3.1.1.4). Catalysed by phospholipase A1/A2: EKK97_08220.
(9Z,12Z,15Z)-Octadecatrienoic acid <=> Phosphatidylcholine. Phosphatidylcholine + H2O <=> 2-Acyl-sn-glycero-3-phosphocholine + (9Z,12Z,15Z)-Octadecatrienoic acid (R07860, EC 3.1.1.32). Catalysed by phospholipase A1/A2: EKK97_08220.
Phenylpyruvate <=> 2-Hydroxyphenylacetate. Phenylpyruvate + Oxygen <=> 2-Hydroxyphenylacetate + CO2 (R01372, EC 1.13.11.27). Catalysed by 4-hydroxyphenylpyruvate dioxygenase: hppD.
2-Phenylacetamide <=> Phenylacetic acid. 2-Phenylacetamide + H2O <=> Phenylacetic acid + Ammonia (R02540, EC 3.5.1.4). Catalysed by amidase: EKK97_16895, EKK97_21060.
Phenylacetic acid <=> Phenylacetaldehyde. Phenylacetaldehyde + NAD+ + H2O <=> Phenylacetic acid + NADH + H+ (R02536, EC 1.2.1.39). Catalysed by phenylacetaldehyde dehydrogenase: EKK97_00340.
Benzene-1,2,4-triol <=> 2-Maleylacetate. Benzene-1,2,4-triol + Oxygen <=> 2-Maleylacetate (R03891, EC 1.13.11.37). Catalysed by hydroxyquinol 1,2-dioxygenase: EKK97_21005.
Benzene-1,2,4-triol <=> 3-Hydroxy-cis,cis-muconate. Benzene-1,2,4-triol + Oxygen <=> 3-Hydroxy-cis,cis-muconate (R04061, EC 1.13.11.37). Catalysed by hydroxyquinol 1,2-dioxygenase: EKK97_21005.
L-Phenylalanine <=> 2-Phenylacetamide. L-Phenylalanine + Oxygen <=> 2-Phenylacetamide + CO2 (R00698, EC 1.11.1.21). Catalysed by catalase-peroxidase: katG (EKK97_06965).
L-Phenylalanine <=> L-Tyrosine. Tetrahydrobiopterin + L-Phenylalanine + Oxygen <=> Dihydrobiopterin + L-Tyrosine + H2O (R01795, EC 1.14.16.1). Catalysed by phenylalanine-4-hydroxylase: EKK97_10170.
4-Hydroxyphenylacetaldehyde <=> 4-Hydroxyphenylacetate. 4-Hydroxyphenylacetaldehyde + NAD+ + H2O <=> 4-Hydroxyphenylacetate + NADH + H+ (R02695, EC 1.2.1.39). Catalysed by phenylacetaldehyde dehydrogenase: EKK97_00340.
4-Hydroxy-3-methoxy-benzaldehyde <=> Vanillate. 4-Hydroxy-3-methoxy-benzaldehyde + NAD+ + H2O <=> Vanillate + NADH + H+ (R05699, EC 1.2.1.67). Catalysed by vanillin dehydrogenase: EKK97_21385.
4-Coumaryl alcohol <=> p-Hydroxyphenyl lignin (R04007, EC 1.11.1.21). Catalysed by catalase-peroxidase: katG.
Coniferyl alcohol <=> Guaiacyl lignin (R02596, EC 1.11.1.21). Catalysed by catalase-peroxidase: katG.
Sinapyl alcohol <=> Syringyl lignin (R03919, EC 1.11.1.21). Catalysed by catalase-peroxidase: katG.
Itaconate <=> Itaconyl-CoA. ATP + Itaconate + CoA <=> ADP + Orthophosphate + Itaconyl-CoA (R02404, EC 6.2.1.5). Catalysed by succinyl-CoA synthetase alpha subunit: sucD; succinyl-CoA synthetase beta subunit: EKK97_07650.
Glycerone phosphate <=> Methylglyoxal. Glycerone phosphate <=> Methylglyoxal + Orthophosphate (R01016, EC 4.2.3.3). Catalysed by methylglyoxal synthase: EKK97_22300.
2-Deoxy-5-keto-D-gluconic acid 6-phosphate <=> 2-Deoxy-5-keto-D-gluconic acid. 2-Deoxy-5-keto-D-gluconic acid + ATP <=> 2-Deoxy-5-keto-D-gluconic acid 6-phosphate + ADP (R05661, EC 2.7.1.92). Catalysed by 5-dehydro-2-deoxygluconokinase: iolC (EKK97_22250).
D-Fructose 6-phosphate <=> D-Fructose 1,6-bisphosphate. Diphosphate + D-Fructose 6-phosphate <=> Orthophosphate + D-Fructose 1,6-bisphosphate (R00764, EC 2.7.1.90). Catalysed by ATP-dependent phosphofructokinase / diphosphate-dependent phosphofructokinase: EKK97_14635.
GTP <=> GMP. GTP + H2O <=> GMP + Diphosphate (R00426, EC 3.6.1.9). Catalysed by nucleoside triphosphate diphosphatase: EKK97_08965.
GTP <=> Guanosine 3'-diphosphate 5'-triphosphate. ATP + GTP <=> AMP + Guanosine 3'-diphosphate 5'-triphosphate (R00429, EC 2.7.6.5). Catalysed by GTP diphosphokinase / guanosine-3',5'-bis(diphosphate) 3'-diphosphatase: EKK97_22970.
Guanosine 3'-diphosphate 5'-triphosphate <=> Guanosine 3',5'-bis(diphosphate). Guanosine 3'-diphosphate 5'-triphosphate + H2O <=> Guanosine 3',5'-bis(diphosphate) + Orthophosphate (R03409, EC 3.6.1.11, 3.6.1.40). Catalysed by exopolyphosphatase / guanosine-5'-triphosphate,3'-diphosphate pyrophosphatase: ppx (EKK97_03090).
Guanosine 3',5'-bis(diphosphate) <=> GDP. Guanosine 3',5'-bis(diphosphate) + H2O <=> GDP + Diphosphate (R00336, EC 3.1.7.2). Catalysed by GTP diphosphokinase / guanosine-3',5'-bis(diphosphate) 3'-diphosphatase: EKK97_22970.
GDP <=> GTP. GTP + Pyruvate <=> GDP + Phosphoenolpyruvate (R00430, EC 2.7.1.40). Catalysed by pyruvate kinase: pyk.
Guanine <=> GMP. GMP + Diphosphate <=> Guanine + 5-Phospho-alpha-D-ribose 1-diphosphate (R01229, EC 2.4.2.22, 2.4.2.8). Catalysed by hypoxanthine phosphoribosyltransferase: EKK97_10640; xanthine phosphoribosyltransferase: EKK97_10540.
Xanthine <=> Xanthosine 5'-phosphate. Xanthosine 5'-phosphate + Diphosphate <=> Xanthine + 5-Phospho-alpha-D-ribose 1-diphosphate (R02142, EC 2.4.2.22, 2.4.2.8). Catalysed by hypoxanthine phosphoribosyltransferase: EKK97_10640; xanthine phosphoribosyltransferase: EKK97_10540.
Xanthosine 5'-phosphate <=> Xanthosine. Xanthosine 5'-phosphate + H2O <=> Xanthosine + Orthophosphate (R02719, EC 3.1.3.5). Catalysed by 5'-nucleotidase: EKK97_19120; 5'/3'-nucleotidase: surE.
Xanthosine <=> Xanthine. Xanthosine + Orthophosphate <=> Xanthine + alpha-D-Ribose 1-phosphate (R02297, EC 2.4.2.1). Catalysed by purine-nucleoside phosphorylase: deoD.
dGTP <=> dGMP. dGTP + H2O <=> dGMP + Diphosphate (R01855, EC 3.6.1.-). Catalysed by XTP/dITP diphosphohydrolase: rdgB (EKK97_23445).
dGTP <=> Deoxyguanosine. dGTP + H2O <=> Deoxyguanosine + Triphosphate (R01856, EC 3.1.5.1). Catalysed by dGTPase: EKK97_02270.
Deoxyguanosine <=> dGMP. dGMP + H2O <=> Deoxyguanosine + Orthophosphate (R01968, EC 3.1.3.5). Catalysed by 5'-nucleotidase: EKK97_19120; 5'/3'-nucleotidase: surE.
Deoxyguanosine <=> Guanine. Deoxyguanosine + Orthophosphate <=> Guanine + 2-Deoxy-D-ribose 1-phosphate (R01969, EC 2.4.2.1). Catalysed by purine-nucleoside phosphorylase: deoD.
GTP <=> dGTP. GTP + Formate <=> dGTP + CO2 + H2O (R11633, EC 1.1.98.6). Catalysed by ribonucleoside-triphosphate reductase (formate): EKK97_01050.
Dihydrofolate <=> Folate. Dihydrofolate + NAD+ <=> Folate + NADH + H+ (R02235, EC 1.5.1.3). Catalysed by dihydrofolate reductase: EKK97_16935.
Folate <=> Tetrahydrofolate. Tetrahydrofolate + 2 NAD+ <=> Folate + 2 NADH + 2 H+ (R00937, EC 1.5.1.3). Catalysed by dihydrofolate reductase: EKK97_16935.
Tetrahydrofolate <=> 10-Formyltetrahydrofolate. 10-Formyltetrahydrofolate + H2O <=> Formate + Tetrahydrofolate (R00944, EC 3.5.1.10). Catalysed by formyltetrahydrofolate deformylase: purU (EKK97_01170), purU (EKK97_01585), purU (EKK97_10605).
Folinic acid <=> 5,10-Methenyltetrahydrofolate. ATP + Folinic acid + H+ <=> ADP + Orthophosphate + 5,10-Methenyltetrahydrofolate (R02301, EC 6.3.3.2). Catalysed by 5-formyltetrahydrofolate cyclo-ligase: EKK97_00105.
Tetrahydrofolate <=> 5,10-Methenyltetrahydrofolate. 5'-Phosphoribosylglycinamide + 5,10-Methenyltetrahydrofolate + H2O <=> 5'-Phosphoribosyl-N-formylglycinamide + Tetrahydrofolate (R04326, EC 2.1.2.2). Catalysed by phosphoribosylglycinamide formyltransferase 1: EKK97_10425.
Folate <=> Tetrahydrofolate. Tetrahydrofolate + 2 NADP+ <=> Folate + 2 NADPH + 2 H+ (R00940, EC 1.5.1.3). Catalysed by dihydrofolate reductase: EKK97_16935.
Dihydrofolate <=> Folate. Dihydrofolate + NADP+ <=> Folate + NADPH + H+ (R02236, EC 1.5.1.3). Catalysed by dihydrofolate reductase: EKK97_16935.
Thiosulfate <=> Sulfite. Thiosulfate + Cyanide ion <=> Sulfite + Thiocyanate (R01931, EC 2.8.1.1). Catalysed by thiosulfate/3-mercaptopyruvate sulfurtransferase: EKK97_08730, EKK97_16510, EKK97_17720; thiosulfate sulfurtransferase: glpE (EKK97_05715).
P1,P4-Bis(5'-adenosyl)tetraphosphate <=> ADP. P1,P4-Bis(5'-adenosyl)tetraphosphate + H2O <=> 2 ADP (R00125, EC 3.6.1.41). Catalysed by bis(5'-nucleosyl)-tetraphosphatase (symmetrical): EKK97_05710.
AMP <=> Adenine. AMP + H2O <=> Adenine + D-Ribose 5-phosphate (R00182, EC 3.2.2.4). Catalysed by pyrimidine/purine-5'-nucleotide nucleosidase: EKK97_12425.
Adenosine <=> Adenine. Adenosine + Orthophosphate <=> Adenine + alpha-D-Ribose 1-phosphate (R01561, EC 2.4.2.1). Catalysed by purine-nucleoside phosphorylase: deoD; purine-nucleoside/S-methyl-5'-thioadenosine phosphorylase / adenosine deaminase: pgeF.
AMP <=> Adenine. AMP + Diphosphate <=> Adenine + 5-Phospho-alpha-D-ribose 1-diphosphate (R00190, EC 2.4.2.7). Catalysed by adenine phosphoribosyltransferase: EKK97_10535.
ATP <=> AMP. ATP + H2O <=> AMP + Diphosphate (R00087, EC 3.6.1.9). Catalysed by nucleoside triphosphate diphosphatase: EKK97_08965.
3',5'-Cyclic AMP <=> AMP. 3',5'-Cyclic AMP + H2O <=> AMP (R00191, EC 3.1.4.53). Catalysed by 3',5'-cyclic-AMP phosphodiesterase: EKK97_16855.
dATP <=> dADP. dATP + Pyruvate <=> dADP + Phosphoenolpyruvate (R01138, EC 2.7.1.40). Catalysed by pyruvate kinase: pyk.
dADP <=> dAMP. ATP + dAMP <=> ADP + dADP (R01547, EC 2.7.4.3). Catalysed by adenylate kinase: EKK97_05215.
dAMP <=> Deoxyadenosine. dAMP + H2O <=> Deoxyadenosine + Orthophosphate (R02088, EC 3.1.3.5). Catalysed by 5'-nucleotidase: EKK97_19120; 5'/3'-nucleotidase: surE.
Deoxyadenosine <=> Adenine. Deoxyadenosine + Orthophosphate <=> Adenine + 2-Deoxy-D-ribose 1-phosphate (R02557, EC 2.4.2.1). Catalysed by purine-nucleoside phosphorylase: deoD.
ATP <=> dATP. ATP + Formate <=> dATP + CO2 + H2O (R11634, EC 1.1.98.6). Catalysed by ribonucleoside-triphosphate reductase (formate): EKK97_01050.
Methanethiol <=> Dimethyl sulfide. S-Adenosyl-L-methionine + Methanethiol <=> S-Adenosyl-L-homocysteine + Dimethyl sulfide (R11546, EC 2.1.1.334). Catalysed by methanethiol S-methyltransferase: EKK97_04295.
L-Methionine <=> L-Methionine S-oxide. L-Methionine + Thioredoxin disulfide + H2O <=> L-Methionine S-oxide + Thioredoxin (R02025, EC 1.8.4.14). Catalysed by L-methionine (R)-S-oxide reductase: EKK97_10500.
Cob(I)yrinate a,c diamide <=> Adenosyl cobyrinate a,c diamide. Cob(I)yrinate a,c diamide + ATP <=> Adenosyl cobyrinate a,c diamide + Triphosphate (R05220, EC 2.5.1.17). Catalysed by cob(I)alamin adenosyltransferase: cobO.
1-(5'-Phosphoribosyl)-5-amino-4-imidazolecarboxamide <=> 5-Amino-4-imidazolecarboxyamide. 1-(5'-Phosphoribosyl)-5-amino-4-imidazolecarboxamide + Diphosphate <=> 5-Amino-4-imidazolecarboxyamide + 5-Phospho-alpha-D-ribose 1-diphosphate (R04378, EC 2.4.2.7). Catalysed by adenine phosphoribosyltransferase: EKK97_10535.
Hypoxanthine <=> Adenine. Adenine + H2O <=> Hypoxanthine + Ammonia (R01244, EC 3.5.4.2). Catalysed by adenine deaminase: EKK97_10895.
Hypoxanthine <=> Deoxyinosine. Deoxyinosine + Orthophosphate <=> Hypoxanthine + 2-Deoxy-D-ribose 1-phosphate (R02748, EC 2.4.2.1). Catalysed by purine-nucleoside phosphorylase: deoD.
IMP <=> Hypoxanthine. IMP + Diphosphate <=> Hypoxanthine + 5-Phospho-alpha-D-ribose 1-diphosphate (R01132, EC 2.4.2.8). Catalysed by hypoxanthine phosphoribosyltransferase: EKK97_10640.
Dimethylallyl diphosphate <=> tRNA containing 6-isopentenyladenosine. Dimethylallyl diphosphate + tRNA adenine <=> Diphosphate + tRNA containing 6-isopentenyladenosine (R01122, EC 2.5.1.75). Catalysed by tRNA dimethylallyltransferase: miaA (EKK97_16470).
3-Methyl-2-oxobutanoic acid <=> L-Valine. L-Valine + H2O + NAD+ <=> 3-Methyl-2-oxobutanoic acid + Ammonia + NADH + H+ (R01434, EC 1.4.1.9). Catalysed by leucine dehydrogenase: EKK97_12105.
3-Methyl-2-oxobutanoic acid <=> [Dihydrolipoyllysine-residue (2-methylpropanoyl)transferase] S-(2-methylpropanoyl)dihydrolipoyllysine. 3-Methyl-2-oxobutanoic acid + Enzyme N6-(lipoyl)lysine <=> [Dihydrolipoyllysine-residue (2-methylpropanoyl)transferase] S-(2-methylpropanoyl)dihydrolipoyllysine + CO2 (R01701, EC 1.2.4.4). Catalysed by 2-oxoisovalerate dehydrogenase E1 component subunit alpha: EKK97_11485; 2-oxoisovalerate dehydrogenase E1 component subunit beta: EKK97_11490.
2-Oxobutanoate <=> 2-(alpha-Hydroxypropyl)thiamine diphosphate. 2-Oxobutanoate + Thiamin diphosphate <=> 2-(alpha-Hydroxypropyl)thiamine diphosphate + CO2 (R10996, EC 1.2.4.4). Catalysed by 2-oxoisovalerate dehydrogenase E1 component subunit alpha: EKK97_11485; 2-oxoisovalerate dehydrogenase E1 component subunit beta: EKK97_11490.
2-(alpha-Hydroxypropyl)thiamine diphosphate <=> Enzyme N6-(S-propyldihydrolipoyl)lysine. 2-(alpha-Hydroxypropyl)thiamine diphosphate + Enzyme N6-(lipoyl)lysine <=> Enzyme N6-(S-propyldihydrolipoyl)lysine + Thiamin diphosphate (R10997, EC 1.2.4.4). Catalysed by 2-oxoisovalerate dehydrogenase E1 component subunit alpha: EKK97_11485; 2-oxoisovalerate dehydrogenase E1 component subunit beta: EKK97_11490.
(S)-3-Methyl-2-oxopentanoic acid <=> L-Isoleucine. L-Isoleucine + NAD+ + H2O <=> (S)-3-Methyl-2-oxopentanoic acid + Ammonia + NADH + H+ (R02196, EC 1.4.1.9). Catalysed by leucine dehydrogenase: EKK97_12105.
